Amino sugar and nucleotide sugar metabolism in Rickettsia typhi str. TH1527
Subsystem of 1003201.3 (emmamglass/ProbioticsAndWomensHealth), a genome-scale metabolic model of Rickettsia typhi str. TH1527. It holds 5 reactions and 4 genes.
The model file names no subsystems; reactions are grouped by the subsystem or pathway that their identifiers have in BiGG, VMH, KEGG or MetaCyc, so a group may be only a fragment of its pathway.
The model names genes by KEGG entries, such as rty:RT0441. These are probably homologs, not this organism's own genes.

- N-Acetyl-D-glucosamine1-phosphate + UTP ⇌ UDP-N-acetylglucosamine + PPi in the cytosol. Udp-N-Acetylglucosamine Diphosphorylase (EC 2.7.7.23), encoded by rty:RT0441.
- UDP-N-acetylglucosamine + Phosphoenolpyruvate → UDP-N-acetylglucosamine enolpyruvate + Phosphate in the cytosol. Phosphoenolpyruvate:Udp-N-Acetyl-D-Glucosamine 1-Carboxyvinyl-Transferase (EC 2.5.1.7), encoded by rty:RT0568.
- UDP-MurNAc + NADP ⇌ UDP-N-acetylglucosamine enolpyruvate + NADPH + H+ in the cytosol. UDP-N-acetylmuramate:NADP+ oxidoreductase (EC 1.1.1.158, 1.3.1.98), encoded by rty:RT0240.
- UDP-MurNAc + NAD ⇌ NADH + H+ + UDP-N-acetylglucosamine enolpyruvate in the cytosol. UDP-N-acetylmuramate:NADP+ oxidoreductase (EC 1.1.1.158, 1.3.1.98), encoded by rty:RT0240.
- UDP-N-acetylglucosamine ⇌ UDP-N-acetyl-D-mannosamine in the cytosol. UDP-N-acetyl-D-glucosamine 2-epimerase (EC 5.1.3.14), encoded by rty:RT0324.